Folate biosynthesis - Mycobacterium canettii CIPT 140070010
KEGG pathway mcx00790
Organism: Mycobacterium canettii CIPT 140070010 (Prokaryotes > Bacteria > Actinomycetota > Mycobacterium)
Projected from a reference pathway through KEGG orthologs, so not all of it need apply to this organism.
Class: Metabolism > Metabolism of cofactors and vitamins

Tetrahydrofolate biosynthesis, GTP => THF (module M00126, partly present):
1) GTP => Formamidopyrimidine nucleoside triphosphate. GTP + H2O <=> Formamidopyrimidine nucleoside triphosphate (R00428, EC 3.5.4.16). Catalysed by GTP cyclohydrolase IA: folE (BN42_90110).
2) Formamidopyrimidine nucleoside triphosphate => 2,5-Diaminopyrimidine nucleoside triphosphate. Formamidopyrimidine nucleoside triphosphate + H2O <=> 2,5-Diaminopyrimidine nucleoside triphosphate + Formate (R05046, EC 3.5.4.16). Catalysed by GTP cyclohydrolase IA: folE.
3) 2,5-Diaminopyrimidine nucleoside triphosphate <=> 2,5-Diamino-6-(5'-triphosphoryl-3',4'-trihydroxy-2'-oxopentyl)-amino-4-oxopyrimidine (R05048, EC 3.5.4.16). Catalysed by GTP cyclohydrolase IA: folE.
4) 2,5-Diamino-6-(5'-triphosphoryl-3',4'-trihydroxy-2'-oxopentyl)-amino-4-oxopyrimidine => 7,8-Dihydroneopterin 3'-triphosphate. 7,8-Dihydroneopterin 3'-triphosphate + H2O <=> 2,5-Diamino-6-(5'-triphosphoryl-3',4'-trihydroxy-2'-oxopentyl)-amino-4-oxopyrimidine (R04639, EC 3.5.4.16). Catalysed by GTP cyclohydrolase IA: folE.
5) 7,8-Dihydroneopterin 3'-triphosphate => Dihydroneopterin phosphate. Reaction R04638. No gene is listed for this step.
6) Dihydroneopterin phosphate => 7,8-Dihydroneopterin. Reaction R04621. No gene is listed for this step.
7) 7,8-Dihydroneopterin => 6-(Hydroxymethyl)-7,8-dihydropterin. 7,8-Dihydroneopterin <=> Glycolaldehyde + 6-(Hydroxymethyl)-7,8-dihydropterin (R03504, EC 4.1.2.25). Catalysed by 7,8-dihydroneopterin aldolase/epimerase/oxygenase: folB (BN42_90108).
8) 6-(Hydroxymethyl)-7,8-dihydropterin => 6-Hydroxymethyl-7,8-dihydropterin diphosphate. ATP + 6-(Hydroxymethyl)-7,8-dihydropterin <=> AMP + 6-Hydroxymethyl-7,8-dihydropterin diphosphate (R03503, EC 2.7.6.3). Catalysed by 2-amino-4-hydroxy-6-hydroxymethyldihydropteridine diphosphokinase: folK (BN42_90107).
9) From the product of step 7: 6-(Hydroxymethyl)-7,8-dihydropterin => Dihydropteroate. 6-(Hydroxymethyl)-7,8-dihydropterin + 4-Aminobenzoate <=> Dihydropteroate + H2O (R03066, EC 2.5.1.15). Catalysed by dihydropteroate synthase: folP (BN42_90109), folP2 (BN42_21072).
10) From the product of step 8: 6-Hydroxymethyl-7,8-dihydropterin diphosphate => Dihydropteroate. 6-Hydroxymethyl-7,8-dihydropterin diphosphate + 4-Aminobenzoate <=> Diphosphate + Dihydropteroate (R03067, EC 2.5.1.15). Catalysed by dihydropteroate synthase: folP, folP2.
11) Dihydropteroate => Dihydrofolate. ATP + Dihydropteroate + L-Glutamate <=> ADP + Orthophosphate + Dihydrofolate (R02237, EC 6.3.2.12, 6.3.2.17). Catalysed by dihydrofolate synthase / folylpolyglutamate synthase: folC (BN42_40395).
12) Dihydrofolate <=> Tetrahydrofolate. Tetrahydrofolate + NAD+ <=> Dihydrofolate + NADH + H+ (R00936, EC 1.5.1.3). Catalysed by dihydrofolate reductase: dfrA (BN42_40742). Alternatively: Tetrahydrofolate + NADP+ <=> Dihydrofolate + NADPH + H+ (R00939, EC 1.5.1.3). Catalysed by dihydrofolate reductase: dfrA.

Molybdenum cofactor biosynthesis, GTP => molybdenum cofactor (module M00880, partly present):
1) GTP => (8S)-3',8-Cyclo-7,8-dihydroguanosine 5'-triphosphate. GTP + S-Adenosyl-L-methionine + Reduced acceptor <=> (8S)-3',8-Cyclo-7,8-dihydroguanosine 5'-triphosphate + 5'-Deoxyadenosine + L-Methionine + Acceptor (R09394, EC 4.1.99.22). Catalysed by GTP 3',8-cyclase: moaA (BN42_41142), moaA (BN42_20653), moaA1 (BN42_41387).
2) (8S)-3',8-Cyclo-7,8-dihydroguanosine 5'-triphosphate => Precursor Z. (8S)-3',8-Cyclo-7,8-dihydroguanosine 5'-triphosphate + H2O <=> Precursor Z + Diphosphate (R11372, EC 4.6.1.17). Catalysed by cyclic pyranopterin monophosphate synthase: moaC (BN42_41144), moaC (BN42_20648), moaC (BN42_41385).
3) Precursor Z => Molybdopterin. Precursor Z + 2 Thiocarboxy-[sulfur-carrier protein] <=> Molybdopterin + 2 Sulfur-carrier protein (R09395, EC 2.8.1.12). Catalysed by molybdopterin synthase catalytic subunit: moaE (BN42_20650), moaE (BN42_41152); MoaE-MoaD fusion protein: moaX (BN42_41384).
4) Molybdopterin => Adenylated molybdopterin. Reaction R09726. No gene is listed for this step.
5) Adenylated molybdopterin => Molybdoenzyme molybdenum cofactor. Adenylated molybdopterin + Molybdate <=> Molybdoenzyme molybdenum cofactor + AMP + H2O (R09735, EC 2.10.1.1). Catalysed by molybdopterin molybdotransferase: moeA (BN42_20816), moeA (BN42_20159).

Further reactions:
  GTP => 2,5-Diamino-6-(5-phospho-D-ribosylamino)pyrimidin-4(3H)-one. GTP + 4 H2O <=> Formate + 2,5-Diamino-6-(5-phospho-D-ribosylamino)pyrimidin-4(3H)-one + 2 Orthophosphate (R00425, EC 3.5.4.25). Catalysed by 3,4-dihydroxy 2-butanone 4-phosphate synthase / GTP cyclohydrolase II: ribA (BN42_30233), ribA (BN42_21330).
  7,8-Dihydroneopterin => 7,8-Dihydroxanthopterin. 7,8-Dihydroneopterin + Oxygen <=> 7,8-Dihydroxanthopterin + Formate + Glycolaldehyde (R11037, EC 1.13.11.81). Catalysed by 7,8-dihydroneopterin aldolase/epimerase/oxygenase: folB.
  7,8-Dihydroneopterin <=> 7,8-Dihydromonapterin (R11073, EC 5.1.99.8). Catalysed by 7,8-dihydroneopterin aldolase/epimerase/oxygenase: folB.
  Dihydrofolate <=> Folate. Dihydrofolate + NAD+ <=> Folate + NADH + H+ (R02235, EC 1.5.1.3). Catalysed by dihydrofolate reductase: dfrA.
  Folate => Tetrahydrofolate. Tetrahydrofolate + 2 NAD+ <=> Folate + 2 NADH + 2 H+ (R00937, EC 1.5.1.3). Catalysed by dihydrofolate reductase: dfrA.
  Tetrahydrofolate <=> THF-L-glutamate. ATP + Tetrahydrofolate + L-Glutamate <=> ADP + Orthophosphate + THF-L-glutamate (R00942, EC 6.3.2.17). Catalysed by dihydrofolate synthase / folylpolyglutamate synthase: folC.
  Folate => Tetrahydrofolate. Tetrahydrofolate + 2 NADP+ <=> Folate + 2 NADPH + 2 H+ (R00940, EC 1.5.1.3). Catalysed by dihydrofolate reductase: dfrA.
  Dihydrofolate <=> Folate. Dihydrofolate + NADP+ <=> Folate + NADPH + H+ (R02236, EC 1.5.1.3). Catalysed by dihydrofolate reductase: dfrA.
  4a-Hydroxytetrahydrobiopterin => Dihydrobiopterin. 4a-Hydroxytetrahydrobiopterin <=> Dihydrobiopterin + H2O (R04734, EC 4.2.1.96). Catalysed by 4a-hydroxytetrahydrobiopterin dehydratase: moaB (BN42_41143), BN42_21023, MoaB3 (BN42_41386).
  7,8-Dihydrobiopterin => Tetrahydrobiopterin. Tetrahydrobiopterin + NADP+ <=> 7,8-Dihydrobiopterin + NADPH + H+ (R11765, EC 1.5.1.3). Catalysed by dihydrofolate reductase: dfrA.
  Molybdoenzyme molybdenum cofactor => Guanylyl molybdenum cofactor. Molybdoenzyme molybdenum cofactor + GTP <=> Guanylyl molybdenum cofactor + Diphosphate (R11581, EC 2.7.7.77). Catalysed by molybdenum cofactor guanylyltransferase: mobA (BN42_40400).
  Molybdoenzyme molybdenum cofactor => Cytidylyl molybdenum cofactor. Molybdoenzyme molybdenum cofactor + CTP <=> Cytidylyl molybdenum cofactor + Diphosphate (R11582, EC 2.7.7.76). Catalysed by molybdenum cofactor cytidylyltransferase: BN42_20098.
  Chorismate => 4-Amino-4-deoxychorismate. Chorismate + L-Glutamine <=> 4-Amino-4-deoxychorismate + L-Glutamate (R01716, EC 2.6.1.85). Catalysed by para-aminobenzoate synthetase component II: trpG (BN42_10035); para-aminobenzoate synthetase component I: pabB (BN42_20828).
  4-Amino-4-deoxychorismate => 4-Aminobenzoate. 4-Amino-4-deoxychorismate <=> 4-Aminobenzoate + Pyruvate (R05553, EC 4.1.3.38). Catalysed by 4-amino-4-deoxychorismate lyase: BN42_20573.
  THF-polyglutamate <=> THF-polyglutamate. ATP + THF-polyglutamate(n) + L-Glutamate <=> ADP + Orthophosphate + THF-polyglutamate(n+1) (R04241, EC 6.3.2.17). Catalysed by dihydrofolate synthase / folylpolyglutamate synthase: folC.

Compounds on the reference map, across all species:
GTP; Tetrahydrofolate; 5-Phospho-alpha-D-ribose 1-diphosphate; 4-Hydroxybenzoate; Chorismate; Glycolaldehyde; Dihydrobiopterin; Tetrahydrobiopterin; Dihydrofolate; Folate; 4-Aminobenzoate; Sepiapterin; Dihydropteroate; 5,6,7,8-Tetrahydromethanopterin; 6-(Hydroxymethyl)-7,8-dihydropterin; 2,5-Diamino-6-(5-phospho-D-ribosylamino)pyrimidin-4(3H)-one; Pyrimidodiazepine; 7,8-Dihydrobiopterin; THF-polyglutamate; 6-Pyruvoyltetrahydropterin; 6-Lactoyl-5,6,7,8-tetrahydropterin; 6-Hydroxymethyl-7,8-dihydropterin diphosphate; 7,8-Dihydroneopterin; 7,8-Dihydroneopterin 3'-triphosphate; Formamidopyrimidine nucleoside triphosphate; 2,5-Diaminopyrimidine nucleoside triphosphate; Molybdopterin; Dihydroneopterin phosphate; Neopterin; 7,8-Dihydromethanopterin; 2,5-Diamino-6-(5'-triphosphoryl-3',4'-trihydroxy-2'-oxopentyl)-amino-4-oxopyrimidine; Biopterin; THF-L-glutamate; 4-Amino-4-deoxychorismate; 4a-Hydroxytetrahydrobiopterin; 7-Cyano-7-carbaguanine; 7-Aminomethyl-7-carbaguanine; Molybdoenzyme molybdenum cofactor; Precursor Z; Tetrahydrosarcinapterin; Adenylated molybdopterin; Guanylyl molybdenum cofactor; 6-Carboxy-5,6,7,8-tetrahydropterin; 7-Carboxy-7-carbaguanine; L-threo-Tetrahydrobiopterin; 4-(beta-D-Ribofuranosyl)aniline 5'-phosphate; N-[(7,8-Dihydropterin-6-yl)methyl]-4-(beta-D-ribofuranosyl)aniline 5'-phosphate; 7,8-Dihydroneopterin 2'-phosphate; 7,8-Dihydroneopterin 2',3'-cyclic phosphate; 5,6,7,8-Tetrahydromonapterin; 7,8-Dihydromonapterin; 7,8-Dihydroxanthopterin; 7,8-Dihydromonapterin 3'-triphosphate; 4-(beta-D-Ribofuranosyl)phenol 5'-phosphate; (8S)-3',8-Cyclo-7,8-dihydroguanosine 5'-triphosphate; Cytidylyl molybdenum cofactor; Thio-molybdenum cofactor; 6-(1'-Hydroxy-2'-oxopropyl)-tetrahydropterin

Related pathways:
  Purine metabolism; Benzoate degradation; Phenylalanine, tyrosine and tryptophan biosynthesis; One carbon pool by folate; Methane metabolism
